One subsystem of AGORA2 Sarcina nov ERR1022316, a genome-scale metabolic model of Sarcina nov ERR1022316, version 2.01: 144 reactions and 129 genes (part 2 of 2).

- ATP [cytosol] + Glycylproline [extracellular space] + H2O [cytosol] => ADP [cytosol] + Glycylproline [cytosol] + H+ [cytosol] + phosphate [cytosol]. Glycyl-L-proline transport via ABC system, encoded by ERR1022316.contigs.RAST.CDS.295 or ERR1022316.contigs.RAST.CDS.293 or ERR1022316.contigs.RAST.CDS.294 or (ERR1022316.contigs.RAST.CDS.214 or ERR1022316.contigs.RAST.CDS.296 or ERR1022316.contigs.RAST.CDS.3329 or ERR1022316.contigs.RAST.CDS.2006 or ERR1022316.contigs.RAST.CDS.3326).
- ATP [cytosol] + Glycyl-L-tyrosine [extracellular space] + H2O [cytosol] => ADP [cytosol] + Glycyl-L-tyrosine [cytosol] + H+ [cytosol] + phosphate [cytosol]. Glycyl-L-tyrosine transport via ABC system, encoded by ERR1022316.contigs.RAST.CDS.295 or ERR1022316.contigs.RAST.CDS.293 or ERR1022316.contigs.RAST.CDS.294 or (ERR1022316.contigs.RAST.CDS.2006 or ERR1022316.contigs.RAST.CDS.3326 or ERR1022316.contigs.RAST.CDS.214 or ERR1022316.contigs.RAST.CDS.3329 or ERR1022316.contigs.RAST.CDS.296).
- H2O [extracellular space] <=> H2O [cytosol]. H2O Transport via Diffusion, no gene assigned.
- Hydrogen [cytosol] <=> Hydrogen [extracellular space]. hydrogen transport, no gene assigned.
- ATP [cytosol] + H2O [cytosol] + Protoheme [extracellular space] => ADP [cytosol] + H+ [cytosol] + Protoheme [cytosol] + phosphate [cytosol]. Heme transport via ABC system (EC 3.6.3.41), no gene assigned.
- ATP [cytosol] + H2O [cytosol] + hexanesulfonate [extracellular space] => ADP [cytosol] + H+ [cytosol] + hexanesulfonate [cytosol] + phosphate [cytosol]. hexanesulfonate transport via ABC system, encoded by unknown genes and ERR1022316.contigs.RAST.CDS.1682.
- ATP [cytosol] + H2O [cytosol] + Hg2+ [cytosol] => ADP [cytosol] + H+ [cytosol] + Hg2+ [extracellular space] + phosphate [cytosol]. Mercury (Hg+2) ABC transporter, encoded by ERR1022316.contigs.RAST.CDS.1567 or ERR1022316.contigs.RAST.CDS.39 or ERR1022316.contigs.RAST.CDS.1863.
- Hypoxanthine [extracellular space] => Hypoxanthine [cytosol]. Hypoxanthine transport irreversible, encoded by ERR1022316.contigs.RAST.CDS.3617 or ERR1022316.contigs.RAST.CDS.1880.
- H+ [extracellular space] + L-isoleucine [extracellular space] <=> H+ [cytosol] + L-isoleucine [cytosol]. L-isoleucine reversible transport via proton symport, encoded by ERR1022316.contigs.RAST.CDS.1417.
- H+ [extracellular space] + Inosine [extracellular space] <=> H+ [cytosol] + Inosine [cytosol]. Inosine Transport in via Proton Symport, Reversible, encoded by ERR1022316.contigs.RAST.CDS.1439.
- ATP [cytosol] + H2O [cytosol] + Isethionic acid [extracellular space] => ADP [cytosol] + H+ [cytosol] + Isethionic acid [cytosol] + phosphate [cytosol]. isethionate transport via ABC system, encoded by unknown gene and ERR1022316.contigs.RAST.CDS.1682 and unknown gene.
- L-cysteate(1-) [extracellular space] + ATP [cytosol] + H2O [cytosol] => L-cysteate(1-) [cytosol] + ADP [cytosol] + H+ [cytosol] + phosphate [cytosol]. L-cysteate transport via ABC system, encoded by ERR1022316.contigs.RAST.CDS.1682 and unknown genes.
- H+ [extracellular space] + L-leucine [extracellular space] <=> H+ [cytosol] + L-leucine [cytosol]. L-leucine reversible transport via proton symport, encoded by ERR1022316.contigs.RAST.CDS.1417.
- ATP [cytosol] + H2O [cytosol] + Maltohexaose [extracellular space] => ADP [cytosol] + H+ [cytosol] + Maltohexaose [cytosol] + phosphate [cytosol]. maltohexaose transport via ABC system, encoded by ERR1022316.contigs.RAST.CDS.2963 or (ERR1022316.contigs.RAST.CDS.2277 or ERR1022316.contigs.RAST.CDS.2964) or ERR1022316.contigs.RAST.CDS.2965 or ERR1022316.contigs.RAST.CDS.2961.
- ATP [cytosol] + H2O [cytosol] + maltotriose [extracellular space] => ADP [cytosol] + H+ [cytosol] + maltotriose [cytosol] + phosphate [cytosol]. Maltotriose transport via ABC system (EC 3.6.3), encoded by ERR1022316.contigs.RAST.CDS.2961 and ERR1022316.contigs.RAST.CDS.2963 and (ERR1022316.contigs.RAST.CDS.2964 or ERR1022316.contigs.RAST.CDS.2277) and ERR1022316.contigs.RAST.CDS.2965.
- ATP [cytosol] + H2O [cytosol] + Maltose [extracellular space] => ADP [cytosol] + H+ [cytosol] + Maltose [cytosol] + phosphate [cytosol]. maltose transport via ABC system (EC 3.6.3.19), encoded by ERR1022316.contigs.RAST.CDS.2965 or ((ERR1022316.contigs.RAST.CDS.2854 or ERR1022316.contigs.RAST.CDS.1654) and (ERR1022316.contigs.RAST.CDS.1656 or ERR1022316.contigs.RAST.CDS.120) and (ERR1022316.contigs.RAST.CDS.2853 or ERR1022316.contigs.RAST.CDS.2533 or ERR1022316.contigs.RAST.CDS.1655)) or ERR1022316.contigs.RAST.CDS.2342 or ((ERR1022316.contigs.RAST.CDS.2277 or ERR1022316.contigs.RAST.CDS.2964) and ERR1022316.contigs.RAST.CDS.2963 and ERR1022316.contigs.RAST.CDS.2961).
- Maltose [extracellular space] + Phosphoenolpyruvate [cytosol] => Maltose 6-phosphate [cytosol] + Pyruvate [cytosol]. maltose transport via PEP:Pyr PTS, encoded by unknown gene and (ERR1022316.contigs.RAST.CDS.2018 or ERR1022316.contigs.RAST.CDS.1123) and ERR1022316.contigs.RAST.CDS.3724 and (ERR1022316.contigs.RAST.CDS.1123 or ERR1022316.contigs.RAST.CDS.2018).
- ATP [cytosol] + H2O [cytosol] + mannotriose (beta-1,4) [extracellular space] => ADP [cytosol] + H+ [cytosol] + mannotriose (beta-1,4) [cytosol] + phosphate [cytosol]. mannotriose transport via ABC transporter, no gene assigned.
- D-Mannose [extracellular space] + Phosphoenolpyruvate [cytosol] => D-Mannose 6-phosphate [cytosol] + Pyruvate [cytosol]. D-mannose transport via PEP:Pyr PTS, encoded by unknown gene and ERR1022316.contigs.RAST.CDS.3724 and unknown genes.
- H+ [extracellular space] + Melibiose [extracellular space] <=> H+ [cytosol] + Melibiose [cytosol]. Melibiose transport in via symport, reversible, encoded by ERR1022316.contigs.RAST.CDS.3119 or ERR1022316.contigs.RAST.CDS.1658 or ERR1022316.contigs.RAST.CDS.137.
- ATP [cytosol] + H2O [cytosol] + L-methionyl-L-alanine [extracellular space] => ADP [cytosol] + H+ [cytosol] + L-methionyl-L-alanine [cytosol] + phosphate [cytosol]. L-methionyl-L-alanine transport via ABC system, encoded by ERR1022316.contigs.RAST.CDS.295 or ERR1022316.contigs.RAST.CDS.293 or ERR1022316.contigs.RAST.CDS.294 or (ERR1022316.contigs.RAST.CDS.296 or ERR1022316.contigs.RAST.CDS.3329 or ERR1022316.contigs.RAST.CDS.214 or ERR1022316.contigs.RAST.CDS.3326 or ERR1022316.contigs.RAST.CDS.2006).
- ATP [cytosol] + H2O [cytosol] + D-Methionine [extracellular space] => ADP [cytosol] + H+ [cytosol] + D-Methionine [cytosol] + phosphate [cytosol]. D-methionine transport via ABC system, encoded by unknown gene and ERR1022316.contigs.RAST.CDS.594 and ERR1022316.contigs.RAST.CDS.593.
- ATP [cytosol] + H2O [cytosol] + L-Methionine Sulfoxide [extracellular space] => ADP [cytosol] + H+ [cytosol] + L-Methionine Sulfoxide [cytosol] + phosphate [cytosol]. L-methionine S-oxide transport via ABC system, encoded by unknown gene and ERR1022316.contigs.RAST.CDS.594 and ERR1022316.contigs.RAST.CDS.593.
- ATP [cytosol] + H2O [cytosol] + L-methionine-R-sulfoxide [extracellular space] => ADP [cytosol] + H+ [cytosol] + L-methionine-R-sulfoxide [cytosol] + phosphate [cytosol]. L-methionine R-oxide transport via ABC system, encoded by ERR1022316.contigs.RAST.CDS.593 and ERR1022316.contigs.RAST.CDS.594 and unknown gene.
- ATP [cytosol] + H2O [cytosol] + L-methionine [extracellular space] => ADP [cytosol] + H+ [cytosol] + L-methionine [cytosol] + phosphate [cytosol]. L-methionine transport via ABC system, encoded by ERR1022316.contigs.RAST.CDS.594 and ERR1022316.contigs.RAST.CDS.593 and unknown gene.
- Menaquinone 7 [extracellular space] => Menaquinone 7 [cytosol]. Menaquinone secretion (menaquinone 7), no gene assigned.
- D-Mannitol [extracellular space] + Phosphoenolpyruvate [cytosol] => D-Mannitol 1-phosphate [cytosol] + Pyruvate [cytosol]. mannitol transport via PEP:Pyr PTS, encoded by unknown gene and ERR1022316.contigs.RAST.CDS.3724 and unknown gene and (ERR1022316.contigs.RAST.CDS.1632 or ERR1022316.contigs.RAST.CDS.1629 or ERR1022316.contigs.RAST.CDS.1633) and (ERR1022316.contigs.RAST.CDS.1632 or ERR1022316.contigs.RAST.CDS.1629).
- H+ [extracellular space] + Mn2+ [extracellular space] => H+ [cytosol] + Mn2+ [cytosol]. manganese transport in via proton symport, no gene assigned.
- ATP [cytosol] + H2O [cytosol] + Molybdate [extracellular space] => ADP [cytosol] + H+ [cytosol] + Molybdate [cytosol] + phosphate [cytosol]. molybdate transport via ABC system (EC 3.6.3.29), encoded by ERR1022316.contigs.RAST.CDS.2295.
- ATP [cytosol] + H2O [cytosol] + 3-(n-Morpholino)Propanesulfonic Acid [extracellular space] => ADP [cytosol] + H+ [cytosol] + 3-(n-Morpholino)Propanesulfonic Acid [cytosol] + phosphate [cytosol]. MOPS transport via ABC system, encoded by unknown genes and ERR1022316.contigs.RAST.CDS.1682.
- ATP [cytosol] + H2O [cytosol] + methanesulfonate [extracellular space] => ADP [cytosol] + H+ [cytosol] + methanesulfonate [cytosol] + phosphate [cytosol]. methanesulfonate transport via ABC system (periplasm), encoded by unknown gene and ERR1022316.contigs.RAST.CDS.1682 and unknown gene.
- H+ [extracellular space] + Sodium [cytosol] <=> H+ [cytosol] + Sodium [extracellular space]. Sodium Proton Antiporter (H:Na Is 1:1), encoded by ERR1022316.contigs.RAST.CDS.1681 or ERR1022316.contigs.RAST.CDS.1342 or (unknown gene and ERR1022316.contigs.RAST.CDS.1342).
- Ammonium [extracellular space] <=> Ammonium [cytosol]. Transport of Ammonium ion (EC 3.2.1.18), no gene assigned.
- NMN [extracellular space] => NMN [cytosol]. NMN permease, encoded by ERR1022316.contigs.RAST.CDS.140.
- H+ [extracellular space] + Nitrite [extracellular space] <=> H+ [cytosol] + Nitrite [cytosol]. nitrite transport in via proton symport, reversible, encoded by ERR1022316.contigs.RAST.CDS.2941 or ERR1022316.contigs.RAST.CDS.1058.
- ATP [cytosol] + H2O [cytosol] + Nitrate [extracellular space] => ADP [cytosol] + H+ [cytosol] + Nitrate [cytosol] + phosphate [cytosol]. nitrate transport via ABC system, encoded by ERR1022316.contigs.RAST.CDS.1684.
- O2 [extracellular space] => O2 [cytosol]. O2 transport in via diffusion, no gene assigned.
- H+ [extracellular space] + octadecanoate (n-C18:0) [extracellular space] => H+ [cytosol] + octadecanoate (n-C18:0) [cytosol]. Octadecanoate transport via proton symport, no gene assigned.
- ATP [cytosol] + H2O [cytosol] + Lead [cytosol] => ADP [cytosol] + H+ [cytosol] + Lead [extracellular space] + phosphate [cytosol]. Lead (Pb+2) ABC transporter, encoded by ERR1022316.contigs.RAST.CDS.1863 or ERR1022316.contigs.RAST.CDS.39 or ERR1022316.contigs.RAST.CDS.1567.
- H+ [extracellular space] + L-phenylalanine [extracellular space] <=> H+ [cytosol] + L-phenylalanine [cytosol]. L-phenylalanine reversible transport via proton symport, no gene assigned.
- ATP [cytosol] + H2O [cytosol] + phosphate [extracellular space] => ADP [cytosol] + H+ [cytosol] + 2 phosphate [cytosol]. phosphate transport via ABC system (EC 3.6.3.27), encoded by ERR1022316.contigs.RAST.CDS.3626 and ERR1022316.contigs.RAST.CDS.3625 and ERR1022316.contigs.RAST.CDS.3628 and ERR1022316.contigs.RAST.CDS.3627.
- 3 Sodium [extracellular space] + phosphate [extracellular space] => 3 Sodium [cytosol] + phosphate [cytosol]. PIt7ir, encoded by ERR1022316.contigs.RAST.CDS.2966 or ERR1022316.contigs.RAST.CDS.3717.
- ATP [cytosol] + H2O [cytosol] + L-proline [extracellular space] => ADP [cytosol] + H+ [cytosol] + phosphate [cytosol] + L-proline [cytosol]. L-proline transport via ABC system, encoded by ERR1022316.contigs.RAST.CDS.1961.
- ATP [cytosol] + H2O [cytosol] + Putrescine [extracellular space] => ADP [cytosol] + H+ [cytosol] + phosphate [cytosol] + Putrescine [cytosol]. Putrescine-ABC transport (EC 3.6.3.31), encoded by ERR1022316.contigs.RAST.CDS.2330 and unknown genes and ERR1022316.contigs.RAST.CDS.2329 and (ERR1022316.contigs.RAST.CDS.2947 or ERR1022316.contigs.RAST.CDS.2331) and ERR1022316.contigs.RAST.CDS.2328.
- H+ [extracellular space] + Riboflavin [extracellular space] <=> H+ [cytosol] + Riboflavin [cytosol]. riboflavin transport in via proton symport reversible, encoded by ERR1022316.contigs.RAST.CDS.261.
- Phosphoenolpyruvate [cytosol] + Salicin [extracellular space] => Pyruvate [cytosol] + Salicin 6-phosphate [cytosol]. salicin transport via PEP:Pyr PTS, encoded by (ERR1022316.contigs.RAST.CDS.962 or ERR1022316.contigs.RAST.CDS.2567 or ERR1022316.contigs.RAST.CDS.1639 or ERR1022316.contigs.RAST.CDS.2493) and (ERR1022316.contigs.RAST.CDS.962 or ERR1022316.contigs.RAST.CDS.2567 or ERR1022316.contigs.RAST.CDS.1639 or ERR1022316.contigs.RAST.CDS.2493) and unknown gene and (ERR1022316.contigs.RAST.CDS.2567 or ERR1022316.contigs.RAST.CDS.2493 or ERR1022316.contigs.RAST.CDS.1639 or ERR1022316.contigs.RAST.CDS.962) and ERR1022316.contigs.RAST.CDS.3724.
- Phosphoenolpyruvate [cytosol] + D-glucitol [extracellular space] => Pyruvate [cytosol] + D-Sorbitol 6-phosphate [cytosol]. D sorbitol transport via PEPPyr PTS, encoded by ERR1022316.contigs.RAST.CDS.3724 and unknown genes.
- H+ [extracellular space] + L-serine [extracellular space] <=> H+ [cytosol] + L-serine [cytosol]. L-serine reversible transport via proton symport, no gene assigned.
- ATP [cytosol] + H2O [cytosol] + Siroheme [extracellular space] => ADP [cytosol] + H+ [cytosol] + phosphate [cytosol] + Siroheme [cytosol]. Siroheme transport via ABC system, no gene assigned.
- H+ [extracellular space] + sulfate [extracellular space] <=> H+ [cytosol] + sulfate [cytosol]. sulfate transport in via proton symport, no gene assigned.
- ATP [cytosol] + H2O [cytosol] + Spermidine [extracellular space] => ADP [cytosol] + H+ [cytosol] + phosphate [cytosol] + Spermidine [cytosol]. spermidine transport via ABC system (EC 3.6.3.31), encoded by ERR1022316.contigs.RAST.CDS.2328 and (ERR1022316.contigs.RAST.CDS.2947 or ERR1022316.contigs.RAST.CDS.2331) and unknown gene and ERR1022316.contigs.RAST.CDS.2329 and unknown genes and ERR1022316.contigs.RAST.CDS.2330.
- ATP [cytosol] + H2O [cytosol] + Stachyose [extracellular space] => ADP [cytosol] + H+ [cytosol] + phosphate [cytosol] + Stachyose [cytosol]. stachyose transport via ABC system (import), no gene assigned.
- H+ [extracellular space] + Succinate [extracellular space] <=> H+ [cytosol] + Succinate [cytosol]. succinate transport via proton symport, no gene assigned.
- Phosphoenolpyruvate [cytosol] + Sucrose [extracellular space] => Pyruvate [cytosol] + Sucrose 6-phosphate [cytosol]. sucrose transport via PEP:Pyr PTS (EC 2.7.1.69), encoded by ERR1022316.contigs.RAST.CDS.3724 and (ERR1022316.contigs.RAST.CDS.110 or ERR1022316.contigs.RAST.CDS.682 or ERR1022316.contigs.RAST.CDS.3070 or ERR1022316.contigs.RAST.CDS.2757 or ERR1022316.contigs.RAST.CDS.3059 or ERR1022316.contigs.RAST.CDS.3071) and unknown gene and (ERR1022316.contigs.RAST.CDS.110 or ERR1022316.contigs.RAST.CDS.682 or ERR1022316.contigs.RAST.CDS.3071 or ERR1022316.contigs.RAST.CDS.3059 or ERR1022316.contigs.RAST.CDS.2757 or ERR1022316.contigs.RAST.CDS.3070).
- ATP [cytosol] + H2O [cytosol] + sulfoacetate [extracellular space] => ADP [cytosol] + H+ [cytosol] + phosphate [cytosol] + sulfoacetate [cytosol]. sulfoacetate transport via ABC system, encoded by unknown gene and ERR1022316.contigs.RAST.CDS.1682 and unknown gene.
- ATP [cytosol] + H2O [cytosol] + Taurine [extracellular space] => ADP [cytosol] + H+ [cytosol] + phosphate [cytosol] + Taurine [cytosol]. taurine transport via ABC system (EC 3.6.3.36), encoded by (unknown gene and ERR1022316.contigs.RAST.CDS.1682 and unknown gene) or ERR1022316.contigs.RAST.CDS.1684.
- H+ [extracellular space] + Thymidine [extracellular space] <=> H+ [cytosol] + Thymidine [cytosol]. Thymidine Transport in via Proton Symport Reversible, encoded by ERR1022316.contigs.RAST.CDS.1439.
- H+ [cytosol] + Thiamin [extracellular space] <=> H+ [extracellular space] + Thiamin [cytosol]. Thiamine Transport in via Proton Antiport, encoded by ERR1022316.contigs.RAST.CDS.3554.
- Phosphoenolpyruvate [cytosol] + Trehalose [extracellular space] => Pyruvate [cytosol] + alpha,alpha-Trehalose 6-phosphate [cytosol]. trehalose transport via PEP:Pyr PTS (EC 2.7.1.69), encoded by (ERR1022316.contigs.RAST.CDS.1967 or ERR1022316.contigs.RAST.CDS.963) and ERR1022316.contigs.RAST.CDS.3724 and (ERR1022316.contigs.RAST.CDS.1967 or ERR1022316.contigs.RAST.CDS.963) and unknown gene.
- H+ [extracellular space] + L-tryptophan [extracellular space] <=> H+ [cytosol] + L-tryptophan [cytosol]. L-tryptophan reversible transport via proton symport, encoded by ERR1022316.contigs.RAST.CDS.3392.
- H+ [extracellular space] + L-tyrosine [extracellular space] <=> H+ [cytosol] + L-tyrosine [cytosol]. L-tyrosine reversible transport via proton symport, no gene assigned.
- H+ [extracellular space] + uracil [extracellular space] => H+ [cytosol] + uracil [cytosol]. uracil transport in via proton symport, encoded by ERR1022316.contigs.RAST.CDS.3554 or ERR1022316.contigs.RAST.CDS.3015.
- Urea [extracellular space] <=> Urea [cytosol]. Urea Transport via Facilitate Diffusion, encoded by ERR1022316.contigs.RAST.CDS.792.
- H+ [extracellular space] + Uridine [extracellular space] <=> H+ [cytosol] + Uridine [cytosol]. Uridine Transport in via Proton Symport Reversible, encoded by ERR1022316.contigs.RAST.CDS.1439.
- H+ [extracellular space] + L-valine [extracellular space] <=> H+ [cytosol] + L-valine [cytosol]. L-valine reversible transport via proton symport, encoded by ERR1022316.contigs.RAST.CDS.1417.
- aldehydo-D-xylose [extracellular space] <=> aldehydo-D-xylose [cytosol]. D-Xylose Reversible Transport, encoded by ERR1022316.contigs.RAST.CDS.3333.
- ATP [cytosol] + H2O [cytosol] + Zinc [extracellular space] => ADP [cytosol] + H+ [cytosol] + phosphate [cytosol] + Zinc [cytosol]. zinc transport via ABC system (EC 3.6.3.5), encoded by unknown genes and ERR1022316.contigs.RAST.CDS.1881.
- L-glutamate [extracellular space] + Sodium [extracellular space] => L-glutamate [cytosol] + Sodium [cytosol]. Major Facilitator (Mfs) Tcdb:2.A.18.6.3, encoded by (ERR1022316.contigs.RAST.CDS.1856 or ERR1022316.contigs.RAST.CDS.2826) or ERR1022316.contigs.RAST.CDS.2995.
- L-arginine [extracellular space] + Ornithine [cytosol] <=> L-arginine [cytosol] + Ornithine [extracellular space]. Y+Lat2 Utilized Transport, encoded by ERR1022316.contigs.RAST.CDS.1741 or ERR1022316.contigs.RAST.CDS.606.
- Chloride [extracellular space] <=> Chloride [cytosol]. Major Facilitator(MFS) TCDB:2.A.1.14.6, encoded by ERR1022316.contigs.RAST.CDS.2348 or ERR1022316.contigs.RAST.CDS.1576.
- ATP [cytosol] + Cu2+ [extracellular space] + H2O [cytosol] => ADP [cytosol] + Cu2+ [cytosol] + H+ [cytosol] + phosphate [cytosol]. Copper transport via ABC system (EC 3.6.3.4), encoded by ERR1022316.contigs.RAST.CDS.39 or ERR1022316.contigs.RAST.CDS.1863 or ERR1022316.contigs.RAST.CDS.1567.
- ATP [cytosol] + Cu2+ [cytosol] + H2O [cytosol] => ADP [cytosol] + Cu2+ [extracellular space] + H+ [cytosol] + phosphate [cytosol]. Copper export via ATPase (EC 3.6.3, 3.6.3.4), encoded by ERR1022316.contigs.RAST.CDS.39 or ERR1022316.contigs.RAST.CDS.1863 or ERR1022316.contigs.RAST.CDS.1567.
- potassium [extracellular space] <=> potassium [cytosol]. potassium transport via uniport reversible (facilitated diffusion), no gene assigned.
- H+ [extracellular space] + potassium [cytosol] => H+ [cytosol] + potassium [extracellular space]. potassium proton antiporter irreversible, encoded by (ERR1022316.contigs.RAST.CDS.270 or ERR1022316.contigs.RAST.CDS.362) or ERR1022316.contigs.RAST.CDS.2419 or (ERR1022316.contigs.RAST.CDS.2418 or ERR1022316.contigs.RAST.CDS.269).
- ATP [cytosol] + H2O [cytosol] + magnesium [extracellular space] => ADP [cytosol] + H+ [cytosol] + magnesium [cytosol] + phosphate [cytosol]. magnesium transport via ABC system (EC 3.6.3.2), no gene assigned.
- magnesium [cytosol] <=> magnesium [extracellular space]. magnesium transport in/out via permease (no H+), encoded by ERR1022316.contigs.RAST.CDS.421.
- ATP [cytosol] + H2O [cytosol] + D-ribose [cytosol] => ADP [cytosol] + H+ [cytosol] + phosphate [cytosol] + D-ribose [extracellular space]. D-ribose transport out via ABC system, encoded by unknown genes and ERR1022316.contigs.RAST.CDS.632 and unknown gene.
- ATP [cytosol] + H2O [cytosol] + D-ribose [extracellular space] => ADP [cytosol] + H+ [cytosol] + phosphate [cytosol] + D-ribose [cytosol]. D-ribose transport via ABC system (EC 3.6.3.17), encoded by unknown genes and ERR1022316.contigs.RAST.CDS.632 and unknown gene.

Subsystem: Transport, extracellular